GCA_001314995.1 (dienerlab/2026_strain_course): acetylene degradation
Organism: an organism or community that the file does not name
23 reactions and 7 genes.

- ATP + Acetate ⇌ ADP + Acetylphosphate in the cytosol. ATP:acetate phosphotransferase (EC 2.7.2.1), encoded by CP012938_1_3727 or CP012938_1_920. KEGG R00315; MetaNetX MNXR95269.
- Phosphate + Acetyl-CoA ⇌ CoA + Acetylphosphate in the cytosol. acetyl-CoA:phosphate acetyltransferase (EC 2.3.1.8), encoded by CP012938_1_3726. KEGG R00230; MetaNetX MNXR103319.
- NAD + Ethanol ⇌ H+ + NADH + Acetaldehyde in the cytosol. Ethanol:NAD+ oxidoreductase (EC 1.1.1.1), encoded by CP012938_1_3824. KEGG R00754; MetaNetX MNXR95725.
- NAD + CoA + Acetaldehyde ⇌ H+ + NADH + Acetyl-CoA in the cytosol. acetaldehyde:NAD+ oxidoreductase (CoA-acetylating) (EC 1.2.1.10), no gene assigned. KEGG R00228; MetaNetX MNXR95210.
- NAD + Glycerol ⇌ H+ + NADH + D-Glyceraldehyde in the cytosol. Glycerol:NAD+ oxidoreductase (EC 1.1.1.21), encoded by CP012938_1_10 or CP012938_1_1422 or CP012938_1_2679 or CP012938_1_3824. KEGG R01036; MetaNetX MNXR95709.
- NAD + CoA + Butanal ⇌ H+ + NADH + Butyryl-CoA in the cytosol. butanal:NAD+ oxidoreductase (CoA-acylating) (EC 1.2.1.10), no gene assigned. KEGG R01172; MetaNetX MNXR96320.
- ATP + Propionate ⇌ ADP + Propionyl phosphate in the cytosol. ATP:propanoate phosphotransferase (EC 2.7.2.15, 2.7.2.1), encoded by CP012938_1_3727 or CP012938_1_920. KEGG R01353; MetaNetX MNXR106946.
- NAD + Retinol ⇌ H+ + NADH + Retinal in the cytosol. Retinol:NAD+ oxidoreductase (EC 1.1.1.1), encoded by CP012938_1_3824. KEGG R02124; MetaNetX MNXR103439.
- NADH + Mevaldate → NAD + Mevalonic acid in the cytosol. (R)-Mevalonate:NAD+ oxidoreductase (EC 1.1.1.1), encoded by CP012938_1_3824. KEGG R02246; MetaNetX MNXR107403.
- H+ + NADH + Propanal ⇌ NAD + Optal in the cytosol. Propane-1,3-diol:NAD+ 1-oxidoreductase (EC 1.1.1.1), encoded by CP012938_1_3824. KEGG R02377; MetaNetX MNXR95727.
- NAD + 2-phenylethanol ⇌ H+ + NADH + alpha-Tolualdehyde in the cytosol. Phenylethylalcohol:NAD+ oxidoreductase (EC 1.1.1.1), encoded by CP012938_1_3824. KEGG R02611; MetaNetX MNXR95722.
- NAD + Tyrosol ⇌ H+ + NADH + 4-Hydroxyphenylacetaldehyde in the cytosol. 4-Hydroxyphenylethanol:NAD+ oxidoreductase (EC 1.1.1.1), encoded by CP012938_1_3824. KEGG R04304; MetaNetX MNXR108795.
- NAD + 5beta-Cholestane-3alpha,7alpha,26-triol ⇌ H+ + NADH + 3alpha,7alpha-Dihydroxy-5beta-cholestan-26-al in the cytosol. rxn03282 (EC 1.1.1.1), encoded by CP012938_1_3824. KEGG R04805; MetaNetX MNXR109129.
- NAD + 3,4-Dihydroxyphenylethyleneglycol ⇌ H+ + NADH + 3,4-Dihydroxymandelaldehyde in the cytosol. 3,4-Dihydroxyphenylethyleneglycol:NAD+ oxidoreductase (EC 1.1.1.1), encoded by CP012938_1_3824. KEGG R04880; MetaNetX MNXR94833.
- NAD + Isoamyl alcohol ⇌ H+ + NADH + 3-Methylbutanal in the cytosol. 3-Methylbutanol:NAD(P) oxidoreductase (EC 1.1.1.1), encoded by CP012938_1_3824. MetaNetX MNXR95720.
- NAD + 1-Naphthalenemethanol ⇌ H+ + NADH + 1-Naphthaldehyde in the cytosol. 1-hydroxymethylnaphthalene:NAD+ oxidoreductase (EC 1.1.1.1), encoded by CP012938_1_3824. KEGG R06917; MetaNetX MNXR110642.
- NAD + (2-Naphthyl)methanol ⇌ H+ + NADH + 2-Naphthaldehyde in the cytosol. (2-naphthyl)methanol:NAD+ oxidoreductase (EC 1.1.1.1), encoded by CP012938_1_3824. KEGG R06927; MetaNetX MNXR110652.
- H+ + NADH + Chloral hydrate → H2O + NAD + Trichloroethanol in the cytosol. Trichloroethanol:NAD+ oxidoreductase (EC 1.1.1.1), encoded by CP012938_1_3824. KEGG R07105; MetaNetX MNXR110813.
- H+ + NADH + Aldophosphamide ⇌ NAD + Alcophosphamide in the cytosol. alcophosphamide:NAD+ oxidoreductase (EC 1.1.1.1), encoded by CP012938_1_3824. KEGG R08281; MetaNetX MNXR111836.
- NAD + 2-Phenyl-1,3-propanediol monocarbamate ⇌ H+ + NADH + 3-Carbamoyl-2-phenylpropionaldehyde in the cytosol. 2-phenyl-1,3-propanediol monocarbamate:NAD+ oxidoreductase (EC 1.1.1.1), encoded by CP012938_1_3824. KEGG R08306; MetaNetX MNXR111858.
- NAD + 4-Hydroxy-5-phenyltetrahydro-1,3-oxazin-2-one ⇌ H+ + NADH + 5-Phenyl-1,3-oxazinane-2,4-dione in the cytosol. 4-hydroxy-5-phenyltetrahydro-1,3-oxazin-2-one:NAD+ oxidoreductase (EC 1.1.1.1), encoded by CP012938_1_3824. KEGG R08310; MetaNetX MNXR111862.
- NAD + trans-3-Chloro-2-propene-1-ol ⇌ H+ + NADH + 3-Chloroallyl aldehyde in the cytosol. trans-3-Chloro-2-propene-1-ol:NAD+ oxidoreductase (EC 1.1.1.1), encoded by CP012938_1_3824. KEGG R05233; MetaNetX MNXR109409.
- NAD + cis-3-Chloro-2-propene-1-ol ⇌ H+ + NADH + cis-3-Chloroallyl aldehyde in the cytosol. cis-3-Chloro-2-propene-1-ol:NAD+ oxidoreductase (EC 1.1.1.1), encoded by CP012938_1_3824. KEGG R05234; MetaNetX MNXR109410.

Genes: CP012938_1_3726, CP012938_1_3727, CP012938_1_920, CP012938_1_3824, CP012938_1_10, CP012938_1_1422, CP012938_1_2679